# Arginine biosynthesis - Natrarchaeobaculum sulfurireducens AArc1
KEGG pathway nan00220
Organism: Natrarchaeobaculum sulfurireducens AArc1 (Prokaryotes > Archaea > Methanobacteriota > Natrarchaeobaculum)
Projected from a reference pathway through KEGG orthologs, so not all of it need apply to this organism.
Class: Metabolism > Amino acid metabolism

Arginine biosynthesis, ornithine => arginine (module M00844, complete in this genome):
1) Carbamoyl phosphate + L-Ornithine => L-Citrulline. Carbamoyl phosphate + L-Ornithine <=> Orthophosphate + L-Citrulline (R01398, EC 2.1.3.3). Catalysed by ornithine carbamoyltransferase: AArc1_3503.
2) L-Citrulline + L-Aspartate => N-(L-Arginino)succinate. ATP + L-Citrulline + L-Aspartate <=> AMP + Diphosphate + N-(L-Arginino)succinate (R01954, EC 6.3.4.5). Catalysed by argininosuccinate synthase: AArc1_3496.
3) N-(L-Arginino)succinate => L-Arginine + Fumarate. N-(L-Arginino)succinate <=> Fumarate + L-Arginine (R01086, EC 4.3.2.1). Catalysed by argininosuccinate lyase: AArc1_3497.

Ornithine biosynthesis, mediated by LysW, glutamate => ornithine (module M00763, partly present):
1) L-Glutamate => LysW-L-glutamate. L-Glutamate + alpha-Aminoadipate carrier protein LysW + ATP <=> LysW-L-glutamate + ADP + Orthophosphate (R10929, EC 6.3.2.60). Catalysed by glutamate---[amino group carrier protein] ligase: AArc1_3498.
2) LysW-L-glutamate => LysW-L-glutamyl 5-phosphate. LysW-L-glutamate + ATP <=> LysW-L-glutamyl 5-phosphate + ADP (R10930, EC 2.7.2.19). Catalysed by [amino group carrier protein]-L-2-aminoadipate/L-glutamate 6-kinase: AArc1_3500.
3) LysW-L-glutamyl 5-phosphate => LysW-L-glutamate 5-semialdehyde. LysW-L-glutamyl 5-phosphate + NADPH + H+ <=> LysW-L-glutamate 5-semialdehyde + NADP+ + Orthophosphate (R10931, EC 1.2.1.106). Catalysed by [amino group carrier protein]-6-phospho-L-2-aminoadipate/5-phospho-L-glutamate reductase: AArc1_3499.
4) LysW-L-glutamate 5-semialdehyde => LysW-L-ornithine. LysW-L-glutamate 5-semialdehyde + L-Glutamate <=> LysW-L-ornithine + 2-Oxoglutarate (R10932, EC 2.6.1.-). Catalysed by [amino-group carrier protein]-gamma-(L-lysyl/L-ornithyl)-L-glutamate aminotransferase: AArc1_3501.
5) LysW-L-ornithine => L-Ornithine. LysW-L-ornithine + H2O <=> L-Ornithine + alpha-Aminoadipate carrier protein LysW (R10933, EC 3.5.1.132). Catalysed by [amino group carrier protein]-lysine/ornithine hydrolase: AArc1_3502.

Ornithine-ammonia cycle (module M00978, partly present):
1) Ammonia => L-Glutamine. ATP + L-Glutamate + Ammonia <=> ADP + Orthophosphate + L-Glutamine (R00253, EC 6.3.1.2). Catalysed by glutamine synthetase: AArc1_0568, AArc1_2052.
2) L-Glutamine => Carbamoyl phosphate. 2 ATP + L-Glutamine + HCO3- + H2O <=> 2 ADP + Orthophosphate + L-Glutamate + Carbamoyl phosphate (R00575, EC 6.3.5.5). Catalysed by carbamoyl-phosphate synthase large subunit: AArc1_2089; carbamoyl-phosphate synthase small subunit: AArc1_2970.
3) Carbamoyl phosphate => L-Citrulline. Reaction R01398 (AArc1_3503), as in step 1 of module M00844.
4) L-Citrulline => N-(L-Arginino)succinate. Reaction R01954 (AArc1_3496), as in step 2 of module M00844.
5) N-(L-Arginino)succinate => L-Arginine. Reaction R01086 (AArc1_3497), as in step 3 of module M00844.
6) L-Arginine => CO2 + Ammonia. Reaction R13308. No gene is listed for this step.

Further reactions:
  N-Acetyl-L-citrulline => L-Citrulline. N-Acetyl-L-citrulline + H2O <=> Acetate + L-Citrulline (R09107, EC 3.5.1.16). Catalysed by acetylornithine deacetylase: AArc1_0182, AArc1_3507, AArc1_3511.
  N-Acetylornithine => L-Ornithine. N-Acetylornithine + H2O <=> Acetate + L-Ornithine (R00669, EC 3.5.1.16). Catalysed by acetylornithine deacetylase: AArc1_0182, AArc1_3507, AArc1_3511.
  L-Arginine => L-Ornithine + Urea. L-Arginine + H2O <=> L-Ornithine + Urea (R00551, EC 3.5.3.1). Catalysed by arginase: AArc1_1328.
  L-Glutamate <=> Ammonia. L-Glutamate + NAD+ + H2O <=> 2-Oxoglutarate + Ammonia + NADH + H+ (R00243, EC 1.4.1.3). Catalysed by glutamate dehydrogenase (NAD(P)+): AArc1_0896, AArc1_2539, AArc1_2541.
  L-Glutamate <=> Ammonia. L-Glutamate + NADP+ + H2O <=> 2-Oxoglutarate + Ammonia + NADPH + H+ (R00248, EC 1.4.1.3). Catalysed by glutamate dehydrogenase (NAD(P)+): AArc1_0896, AArc1_2539, AArc1_2541.
  L-Arginine <=> L-Citrulline. 2 L-Arginine + 3 Reduced flavodoxin + 4 Oxygen <=> 2 L-Citrulline + 2 Nitric oxide + 3 Oxidized flavodoxin + 4 H2O (R11711, EC 1.14.14.47). Catalysed by nitric-oxide synthase, bacterial: AArc1_0547.
  L-Glutamine => Ammonia. L-Glutamine + H2O <=> L-Glutamate + Ammonia (R00256, EC 3.5.1.2, 6.3.5.5). Catalysed by carbamoyl-phosphate synthase large subunit: AArc1_2089; carbamoyl-phosphate synthase small subunit: AArc1_2970; phosphoribosylformylglycinamidine synthase subunit PurQ / glutaminase: AArc1_3315.
  2-Oxoglutarate => L-Glutamate. L-Aspartate + 2-Oxoglutarate <=> Oxaloacetate + L-Glutamate (R00355, EC 2.6.1.1). Catalysed by aspartate aminotransferase: AArc1_1627, AArc1_2579, AArc1_3125.

Modules complete in this genome:
  Arginine biosynthesis, ornithine => arginine (M00844)
